Pathway: Vitamin B6 metabolism - Staphylococcus aureus subsp. aureus ST228/15532 (MRSA)
KEGG pathway sauk00750
Organism: Staphylococcus aureus subsp. aureus ST228/15532 (MRSA) (Prokaryotes > Bacteria > Bacilli > Staphylococcus)
Derived from the reference map by orthology, which does not show that the pathway is active here.
Class: Metabolism > Metabolism of cofactors and vitamins

## Reactions
* D-Ribose 5-phosphate + D-Glyceraldehyde 3-phosphate + L-Glutamine => Pyridoxal phosphate. D-Ribose 5-phosphate + D-Glyceraldehyde 3-phosphate + L-Glutamine <=> Pyridoxal phosphate + L-Glutamate + 3 H2O + Orthophosphate (R10089, EC 4.3.3.6). Catalysed by pyridoxal 5'-phosphate synthase pdxS subunit: pdxS (SAI3T3_1003960); pyridoxal 5'-phosphate synthase pdxT subunit: pdxT (SAI3T3_1003970).
* O-Phospho-4-hydroxy-L-threonine => 4-Hydroxy-L-threonine. O-Phospho-4-hydroxy-L-threonine + H2O <=> 4-Hydroxy-L-threonine + Orthophosphate (R05086, EC 4.2.3.1). Catalysed by threonine synthase: thrC (SAI3T3_1009560).
* Pyridoxal => Pyridoxal phosphate. ATP + Pyridoxal <=> ADP + Pyridoxal phosphate (R00174, EC 2.7.1.35). Catalysed by pyridoxine kinase: SAI3T3_1004470.
* Pyridoxine => Pyridoxine phosphate. ATP + Pyridoxine <=> ADP + Pyridoxine phosphate (R01909, EC 2.7.1.35). Catalysed by pyridoxine kinase: SAI3T3_1004470.
* Pyridoxamine => Pyridoxamine phosphate. ATP + Pyridoxamine <=> ADP + Pyridoxamine phosphate (R02493, EC 2.7.1.35). Catalysed by pyridoxine kinase: SAI3T3_1004470.

## Modules complete in this genome
* Pyridoxal phosphate biosynthesis, R5P + glyceraldehyde-3P + glutamine => pyridoxal-P (M00916)
